One subsystem of 2702.527 (emmamglass/bacterialvaginosis_interactions), a genome-scale metabolic model of Gardnerella vaginalis: 5 reactions and 6 genes.
The model file names no subsystems; reactions are grouped by the subsystem or pathway that their identifiers have in BiGG, VMH, KEGG or MetaCyc, so a group may be only a fragment of its pathway.
The model names genes by KEGG entries, such as gvh:HMPREF9231_0976. These are probably homologs, not this organism's own genes.

1. ATP:propanoate phosphotransferase, EC 2.7.2.1, 2.7.2.15
   Propionate + ATP <=> Propionyl phosphate + ADP  (cytosol)
   Genes: gvh:HMPREF9231_0976

2. PTAALT-RXN, EC 2.3.1.-, 2.3.1.222, 2.3.1.8
   Propionyl-CoA + Phosphate <=> CoA + Propionyl phosphate  (cytosol)
   Genes: gvh:HMPREF9231_0975

3. 2-Hydroxybutyrate:NAD+ oxidoreductase, EC 1.1.1.27
   2-Hydroxybutyrate + NAD <=> 2-Oxobutyrate + NADH + H+  (cytosol)
   Genes: gvg:HMPREF0421_20527 or gvh:HMPREF9231_0845

4. 2-Oxobutanoate formate lyase, EC 2.3.1.-, 2.3.1.54
   CoA + 2-Oxobutyrate <=> Formate + Propionyl-CoA  (cytosol)
   Genes: gvg:HMPREF0421_20633

5. Propane-1,2-diol:NAD+ oxidoreductase, EC 1.1.1.77
   1,2-Propanediol + NAD <=> NADH + H+ + L-Lactaldehyde  (cytosol)
   Genes: gvh:HMPREF9231_0868

Genes: gvh:HMPREF9231_0976, gvh:HMPREF9231_0975, gvg:HMPREF0421_20527, gvh:HMPREF9231_0845, gvh:HMPREF9231_0868, gvg:HMPREF0421_20633

Subsystem: Propanoate metabolism